Aminosugar metabolism in Corynebacterium ulcerans 809
Subsystem of AGORA 1.03 Corynebacterium ulcerans 809, a genome-scale metabolic model of Corynebacterium ulcerans 809. It holds 12 reactions and 10 genes.

reaction | equation | compartment | EC | gene rule | PMID
AHEXASE3: Hexosaminidase | N,N-diacetylchitobiose + H2O ⇌ 2 N-acetyl-D-glucosamine | cytosol | 3.2.1.52 | g.3796.peg.1360 | -
AMANK: N-Acetyl-D-Mannosamine Kinase | N-acetyl-D-mannosamine + ATP → N-acetyl-D-mannosamine 6-phosphate(2-) + ADP + H+ | cytosol | 2.7.1.60 | g.3796.peg.1116 | -
AMANAPEr: N-acetylmannosamine 6-phosphate epimerase | N-acetyl-D-mannosamine 6-phosphate(2-) ⇌ N-acetyl-D-glucosamine 6-phosphate(2-) | cytosol | 5.1.3.9 | g.3796.peg.1339 | -
AGDC: N-Acetylglucosamine-6-Phosphate Deacetylase | N-acetyl-D-glucosamine 6-phosphate(2-) + H2O → acetate + D-Glucosamine 6-phosphate | cytosol | 3.5.1.25 | g.3796.peg.1748 | -
G6PDA: Glucosamine-6-Phosphate Deaminase | D-Glucosamine 6-phosphate + H2O → D-Fructose 6-phosphate + Ammonium | cytosol | 3.5.99.6 | g.3796.peg.1881 | -
GF6PTA: Glutamine-Fructose-6-Phosphate Transaminase | D-Fructose 6-phosphate + L-glutamine → D-Glucosamine 6-phosphate + L-glutamate(1-) | cytosol | 2.6.1.16 | 945711.3.peg.1655 | -
UAGDP: UDP-N-Acetylglucosamine Diphosphorylase | N-Acetyl-D-glucosamine 1-phosphate + H+ + UTP → Diphosphate + UDP-N-acetyl-alpha-D-glucosamine(2-) | cytosol | 2.7.7.23 | 945711.3.peg.783 | -
UAG2E: UDP-N-acetylglucosamine 2-epimerase | UDP-N-acetyl-alpha-D-glucosamine(2-) ⇌ UDP-N-acetyl-D-mannosamine | cytosol | 5.1.3.14 | unknown gene | -
UACMAMAT: beta-1,4-N-acetylmannosaminyltransferase | UDP-N-acetyl-D-mannosamine + Undecaprenyl diphospho N-acetyl-glucosamine ⇌ N-Acetyl-beta-D-mannosaminyl-1,4-N-acetyl-D- glucosaminyldiphosphoundecaprenol + H+ + UDP | cytosol | - | unknown gene | -
UAG4E: UDP-N-Acetylglucosamine 4-Epimerase | UDP-N-acetyl-alpha-D-glucosamine(2-) ⇌ UDP-N-acetyl-D-galactosamine(2-) | cytosol | 5.1.3.2, 5.1.3.7 | g.3796.peg.331 | -
UAGCVT_r: UDP-N-acetylglucosamine 1-carboxyvinyltransferase (EC 2.5.1.7) | Phosphoenolpyruvate + UDP-N-acetyl-alpha-D-glucosamine(2-) ⇌ phosphate + UDP-N-acetyl-3-O-(1-carboxyvinyl)-D-glucosamine | cytosol | 2.5.1.7 | g.3796.peg.130 | -
UDPGALM: UDPgalactopyranose mutase | UDP-D-galactose(2-) → UDP-D-galacto-1,4-furanose | cytosol | 5.4.99.9 | g.3796.peg.1559 | -